Pathway: O-Antigen repeat unit biosynthesis - Staphylococcus aureus subsp. aureus Mu50 (MRSA/VISA)
KEGG pathway sav00542
Organism: Staphylococcus aureus subsp. aureus Mu50 (MRSA/VISA) (Prokaryotes > Bacteria > Bacilli > Staphylococcus)
The steps and any description are KEGG's general ones. This genome's genes are matched to them by orthology.
Class: Metabolism > Glycan biosynthesis and metabolism

O-antigen is a repetitive glycan polymer synthesized as the most variable part in the lipopolysaccharide (LPS) biosynthesis (map00541). Structural diversity of O-antigen repeat units results from genetic diversity as summarized here for completely sequenced Escherichia coli genomes, many of which are for pathogenic strains.

Genes
* llm (SAV0747): lipophilic protein affecting bacterial lysis rate and methicillin resistance level [K02851; EC 2.7.8.33, 2.7.8.35]
